Fatty acid elongation in Bordetella pertussis Tohama I
Subsystem of KBase model GCF_000195715.1, a genome-scale metabolic model of Bordetella pertussis Tohama I. It holds 17 reactions and 25 genes.
The model file names no subsystems; reactions are grouped by the subsystem or pathway that their identifiers have in BiGG, VMH, KEGG or MetaCyc, so a group may be only a fragment of its pathway.

- NAD + (S)-3-Hydroxyhexadecanoyl-CoA ⇌ NADH + H+ + 3-Oxopalmitoyl-CoA in the cytosol. (S)-3-Hydroxyhexadecanoyl-CoA:NAD+ oxidoreductase (EC 1.1.1.211, 1.1.1.35), encoded by BP2770 and BP0669 and BP2038.
- Acetyl-CoA + Myristoyl-CoA ⇌ CoA + 3-Oxopalmitoyl-CoA in the cytosol. myristoyl-CoA:acetylCoA C-myristoyltransferase (EC 2.3.1.155, 2.3.1.16), encoded by BP0668 and BP2059 and BP0447.
- Acetyl-CoA + Hexanoyl-CoA ⇌ CoA + 3-Oxooctanoyl-CoA in the cytosol. Hexanoyl-CoA:acetyl-CoA C-acyltransferase (EC 2.3.1.16), encoded by BP0668 and BP2059 and BP0447.
- NAD + (S)-Hydroxyoctanoyl-CoA ⇌ NADH + H+ + 3-Oxooctanoyl-CoA in the cytosol. (S)-Hydroxyoctanoyl-CoA:NAD+ oxidoreductase (EC 1.1.1.211, 1.1.1.35), encoded by BP2770 and BP0669 and BP2038.
- (S)-Hydroxydecanoyl-CoA ⇌ H2O + (2E)-Decenoyl-CoA in the cytosol. (S)-Hydroxydecanoyl-CoA hydro-lyase (EC 4.2.1.17, 4.2.1.74), encoded by BP0635 and BP3277 and BP3848 and BP0309 and BP2093 and BP3305 and BP1808 and BP0029 and BP3304 and BP3198 and BP0417 and BP1782 and BP0627 and BP0669 and BP2550.
- (S)-3-Hydroxydodecanoyl-CoA ⇌ H2O + (2E)-Dodecenoyl-CoA in the cytosol. (S)-3-Hydroxydodecanoyl-CoA hydro-lyase (EC 4.2.1.17, 4.2.1.74), encoded by BP0635 and BP3277 and BP3848 and BP0309 and BP2093 and BP3305 and BP1808 and BP0029 and BP3304 and BP2550 and BP3198 and BP0417 and BP1782 and BP0669 and BP0627.
- NAD + (S)-3-Hydroxytetradecanoyl-CoA ⇌ NADH + H+ + 3-Oxotetradecanoyl-CoA in the cytosol. (S)-3-Hydroxytetradecanoyl-CoA:NAD+ oxidoreductase (EC 1.1.1.211, 1.1.1.35), encoded by BP2770 and BP0669 and BP2038.
- Acetyl-CoA + Lauroyl-CoA ⇌ CoA + 3-Oxotetradecanoyl-CoA in the cytosol. Lauroyl-CoA:acetyl-CoA C-acyltransferase (EC 2.3.1.16), encoded by BP0668 and BP2059 and BP0447.
- (S)-3-Hydroxyhexadecanoyl-CoA ⇌ H2O + (2E)-Hexadecenoyl-CoA in the cytosol. (S)-3-Hydroxyhexadecanoyl-CoA hydro-lyase (EC 4.2.1.17, 4.2.1.74), encoded by BP0635 and BP3277 and BP3848 and BP0309 and BP2093 and BP3305 and BP1808 and BP0029 and BP3304 and BP3198 and BP0417 and BP1782 and BP0627 and BP0669 and BP2550.
- NAD + (S)-Hydroxydecanoyl-CoA ⇌ NADH + H+ + 3-Oxodecanoyl-CoA in the cytosol. (S)-Hydroxydecanoyl-CoA:NAD+ oxidoreductase (EC 1.1.1.211, 1.1.1.35), encoded by BP2770 and BP0669 and BP2038.
- Acetyl-CoA + Octanoyl-CoA ⇌ CoA + 3-Oxodecanoyl-CoA in the cytosol. Octanoyl-CoA:acetyl-CoA C-acyltransferase (EC 2.3.1.16), encoded by BP0668 and BP2059 and BP0447.
- (S)-Hydroxyoctanoyl-CoA ⇌ H2O + (2E)-Octenoyl-CoA in the cytosol. (S)-Hydroxyoctanoyl-CoA hydro-lyase (EC 4.2.1.17, 4.2.1.74), encoded by BP0635 and BP3277 and BP3848 and BP0309 and BP2093 and BP3305 and BP1808 and BP0029 and BP3304 and BP3198 and BP0417 and BP1782 and BP0627 and BP0669 and BP2550.
- Acetyl-CoA + Decanoyl-CoA ⇌ CoA + 3-Oxododecanoyl-CoA in the cytosol. Decanoyl-CoA:acetyl-CoA C-acyltransferase (EC 2.3.1.16), encoded by BP0668 and BP0447 and BP2059.
- NAD + (S)-3-Hydroxydodecanoyl-CoA ⇌ NADH + H+ + 3-Oxododecanoyl-CoA in the cytosol. (S)-3-Hydroxydodecanoyl-CoA:NAD+ oxidoreductase (EC 1.1.1.211, 1.1.1.35), encoded by BP2770 and BP0669 and BP2038.
- NAD + (S)-Hydroxyhexanoyl-CoA ⇌ NADH + H+ + 3-Oxohexanoyl-CoA in the cytosol. (S)-Hydroxyhexanoyl-CoA:NAD+ oxidoreductase (EC 1.1.1.211, 1.1.1.35), encoded by BP2770 and BP0669 and BP2038.
- Acetyl-CoA + Butyryl-CoA ⇌ CoA + 3-Oxohexanoyl-CoA in the cytosol. butanoyl-CoA:acetyl-CoA C-butanoyltransferase (EC 2.3.1.16, 2.3.1.9), encoded by (BP0668 and BP2059 and BP0447) or (BP0332 and BP2759 and BP0668 and BP2557 and BP2059 and BP0637 and BP0636).
- (S)-3-Hydroxytetradecanoyl-CoA ⇌ H2O + (2E)-Tetradecenoyl-CoA in the cytosol. (S)-3-Hydroxytetradecanoyl-CoA hydro-lyase (EC 4.2.1.17, 4.2.1.74), encoded by BP0635 and BP3277 and BP3848 and BP2093 and BP0309 and BP1808 and BP3305 and BP0029 and BP3304 and BP3198 and BP0417 and BP1782 and BP0627 and BP0669 and BP2550.

Genes: BP2770, BP0669, BP2038, BP0668, BP2059, BP0447, BP0635, BP3277, BP3848, BP0309, BP2093, BP3305, BP1808, BP0029, BP3304, BP3198, BP0417, BP1782, BP0627, BP2550, BP0332, BP2759, BP2557, BP0637, BP0636